SRR9205716.asm1 (Gibbons-Lab/2021_microbiome_course_data): Valine, leucine, and isoleucine metabolism
Organism: an organism or community that the file does not name
22 reactions and 23 genes.
The model file names no subsystems; reactions are grouped by the subsystem or pathway that their identifiers have in BiGG, VMH, KEGG or MetaCyc, so a group may be only a fragment of its pathway.

- L-Alanine + (S)-Methylmalonate semialdehyde <=> L-3-Amino-isobutanoate + Pyruvate in the cytosol. L 3 aminoisobutyrate transaminase, encoded by k141_53_97.
- 2-Oxobutanoate + H+ + Pyruvate => (S)-2-Aceto-2-hydroxybutanoate + CO2 in the cytosol. 2-aceto-2-hydroxybutanoate synthase (EC 2.2.1.6), encoded by k141_108_13 or k141_37_143 or k141_77_38 or (k141_108_13 and k141_79_168) or (k141_37_143 and k141_79_168).
- (S)-2-Aceto-2-hydroxybutanoate + H+ + NADPH <=> (R)-2,3-Dihydroxy-3-methylpentanoate + NADP+ in the cytosol. Ketol-acid reductoisomerase (2-Acetolactate) (EC 1.1.1.86), encoded by k141_37_140.
- (R)-2,3-Dihydroxy-3-methylpentanoate => (S)-3-Methyl-2-oxopentanoate + H2O in the cytosol. Dihydroxy-acid dehydratase (2,3-dihydroxy-3-methylpentanoate) (EC 4.2.1.9), encoded by k141_37_144.
- 2-Oxoglutarate + L-Isoleucine <=> (S)-3-Methyl-2-oxopentanoate + L-Glutamate in the cytosol. Isoleucine transaminase (EC 2.6.1.42), encoded by k141_97_252.
- 2-Oxoglutarate + L-Leucine <=> 4-Methyl-2-oxopentanoate + L-Glutamate in the cytosol. Leucine transaminase (EC 2.6.1.42, 2.6.1.6, 2.6.1.67), encoded by k141_97_252.
- 4-Methyl-2-oxopentanoate + L-Glutamate => 2-Oxoglutarate + L-Leucine in the cytosol. Leucine transaminase (irreversible) (EC 2.6.1.42, 2.6.1.6, 2.6.1.67), encoded by k141_97_211.
- 2-Oxoglutarate + L-Valine <=> 3-Methyl-2-oxobutanoate + L-Glutamate in the cytosol. Valine transaminase (EC 2.6.1.42, 2.6.1.6), encoded by k141_129_42 or k141_97_252.
- 3-Methyl-2-oxobutanoate + Acetyl-CoA + H2O => 3-Carboxy-3-hydroxy-4-methylpentanoate + CoA + H+ in the cytosol. 2-isopropylmalate synthase (EC 2.3.3.13), encoded by k141_81_2 or k141_81_5.
- 2-Isopropylmaleate + H2O <=> 3-Carboxy-3-hydroxy-4-methylpentanoate in the cytosol. 2-isopropylmalate hydratase (EC 4.2.1.33), encoded by k141_81_3 or k141_81_4 or (k141_81_3 and k141_81_4).
- 3-Methyl-2-oxobutanoate + L-Alanine <=> Pyruvate + L-Valine in the cytosol. Valine-pyruvate aminotransferase (EC 2.6.1.66), encoded by k141_88_23 or k141_99_85.
- H+ + 2 Pyruvate => (S)-2-Acetolactate + CO2 in the cytosol. Acetolactate synthase (EC 2.2.1.6), encoded by k141_108_13 or k141_37_143 or k141_77_38 or (k141_108_13 and k141_79_168) or (k141_37_143 and k141_79_168).
- (R)-2,3-Dihydroxy-3-methylbutanoate + NADP+ <=> (S)-2-Acetolactate + H+ + NADPH in the cytosol. Ketol-acid reductoisomerase (2,3-dihydroxy-3-methylbutanoate) (EC 1.1.1.383, 1.1.1.86), encoded by k141_37_140.
- (R)-2,3-Dihydroxy-3-methylbutanoate => 3-Methyl-2-oxobutanoate + H2O in the cytosol. Dihydroxy-acid dehydratase (2,3-dihydroxy-3-methylbutanoate) (EC 4.2.1.9), encoded by k141_37_144.
- 2 methylbutyraldehyde + NADH <=> H+ + Isobutanol + NAD+ in the cytosol. IBHH, encoded by k141_99_31.
- 3-Carboxy-2-hydroxy-4-methylpentanoate + NAD+ => 3-Carboxy-4-methyl-2-oxopentanoate + H+ + NADH in the cytosol. 3-isopropylmalate dehydrogenase (EC 1.1.1.85), encoded by k141_37_136 or k141_81_6.
- 3-Carboxy-4-methyl-2-oxopentanoate + H+ => 4-Methyl-2-oxopentanoate + CO2 in the cytosol. 2-Oxo-4-methyl-3-carboxypentanoate decarboxylation (EC 1.1.1.85), encoded by k141_37_136 or k141_81_6 (can also be spontaneous).
- 3-Carboxy-2-hydroxy-4-methylpentanoate <=> 2-Isopropylmaleate + H2O in the cytosol. 3-isopropylmalate dehydratase (EC 4.2.1.33), encoded by k141_81_3 or k141_81_4 or (k141_81_3 and k141_81_4).
- 3-Methylbutanoic acid + ATP + CoA => AMP + Isovaleryl-CoA + Diphosphate in the cytosol. Isovaleryl CoA synthetase, encoded by k141_13_47.
- FAD + 2-methylbutanoyl-CoA => Trans-2-Methylbut-2-enoyl-CoA + FADH2 + 4 H+ in the cytosol. MB2CFO, encoded by k141_108_24.
- L-Threonine => 2-Oxobutanoate + Ammonium in the cytosol. L-threonine deaminase (EC 4.3.1.19), encoded by k141_37_143 or k141_77_19 or k141_79_88.
- 2-Oxobutanoate + Hydroxy ethyl Thiamin diphosphate => (S)-2-Aceto-2-hydroxybutanoate + Thiamine diphosphate in the cytosol. Isoleucine biosynthesi step i, encoded by k141_37_143.